One subsystem of TBepi3256Balanced (celawson87/reverseEcology), a genome-scale metabolic model of an organism or community that the file does not name: 5 reactions and 1 gene.

- H2O + GTP => Formamidopyrimidine nucleoside triphosphate in the cytoplasm. GTP 7,8-8,9-dihydrolase (EC 3.5.4.16), encoded by kb|g.236059.CDS.286.
- H2O + Formamidopyrimidine nucleoside triphosphate <=> H+ + 2,5-Diaminopyrimidine nucleoside triphosphate + Formate in the cytoplasm. Formamidopyrimidine nucleoside triphosphate 7,8-8,9-dihydrolase (EC 3.5.4.16), encoded by kb|g.236059.CDS.286.
- 2,5-Diaminopyrimidine nucleoside triphosphate <=> 2,5-Diamino-6-(5'-triphosphoryl-3',4'-trihydroxy-2'-oxopentyl)- amino-4-oxopyrimidine in the cytoplasm. GTP 7,8-8,9-dihydrolase (EC 3.5.4.16, 6.-.-.-), encoded by kb|g.236059.CDS.286.
- H2O + GTP => H+ + Formate + 7,8-Dihydroneopterin 3'-triphosphate in the cytoplasm. GTP 7,8-8,9-dihydrolase (EC 3.5.4.16), encoded by kb|g.236059.CDS.286.
- H2O + 7,8-Dihydroneopterin 3'-triphosphate => 2,5-Diamino-6-(5'-triphosphoryl-3',4'-trihydroxy-2'-oxopentyl)- amino-4-oxopyrimidine in the cytoplasm. 2-Amino-4-hydroxy-6-(erythro-1,2,3-trihydroxypropyl) (EC 3.5.4.16), encoded by kb|g.236059.CDS.286.

Subsystem: Pterin metabolism|Methanopterin biosynthesis2|tRNA modification Archaea Henri|Folate Biosynthesis|Queuosine-Archaeosine Biosynthesis|Folate Biosynthesis (Phoenix Copy)|Zinc regulated enzymes|Pterin metabolism 3